One subsystem of 28445.10 (emmamglass/ProbioticsAndWomensHealth), a genome-scale metabolic model of Mycobacterium intermedium: 17 reactions and 15 genes.
The model file names no subsystems; reactions are grouped by the subsystem or pathway that their identifiers have in BiGG, VMH, KEGG or MetaCyc, so a group may be only a fragment of its pathway.
The model names genes by KEGG entries, such as mste:MSTE_04731. These are probably homologs, not this organism's own genes.

1. Cortol:NAD+ oxidoreductase, EC 1.1.1.53
   Cortol + NAD <=> Urocortisol + NADH + H+  (cytosol)
   Genes: mste:MSTE_04731 or mfj:MFLOJ_03720 or nsl:BOX37_08620 or mfj:MFLOJ_31740 or mfj:MFLOJ_31960 or noz:DMB37_39935 or cuu:BKK79_02765

2. Cortolone:NAD+ oxidoreductase, EC 1.1.1.53
   Cortolone + NAD <=> Urocortisone + NADH + H+  (cytosol)
   Genes: mste:MSTE_04731 or mfj:MFLOJ_03720 or nsl:BOX37_08620 or mfj:MFLOJ_31740 or mfj:MFLOJ_31960 or noz:DMB37_39935 or cuu:BKK79_02765

3. 3Alpha,20Alpha,21-Trihydroxy-5Beta-Pregnane-11-One:Nad+ Oxidoreductase, EC 1.1.1.53
   3alpha,20alpha,21-Trihydroxy-5beta-pregnane-11-one + NAD <=> 5beta-Pregnane-3alpha,21-diol-11,20-dione + NADH + H+  (cytosol)
   Genes: mste:MSTE_04731 or mfj:MFLOJ_03720 or nsl:BOX37_08620 or mfj:MFLOJ_31740 or mfj:MFLOJ_31960 or noz:DMB37_39935 or cuu:BKK79_02765

4. Pregnanediol:NAD+ oxidoreductase, EC 1.1.1.53
   Diol + NAD <=> 3alpha-Hydroxy-5beta-pregnane-20-one + NADH + H+  (cytosol)
   Genes: mste:MSTE_04731 or mfj:MFLOJ_03720 or nsl:BOX37_08620 or mfj:MFLOJ_31740 or mfj:MFLOJ_31960 or noz:DMB37_39935 or cuu:BKK79_02765

5. 11-Deoxycortisol delta5-delat4-isomerase, EC 1.1.1.145, 5.3.3.1
   Cortodoxone + NADH + H+ <=> 17alpha,21-Dihydroxypregnenolone + NAD  (cytosol)
   Genes: mkn:MKAN_08100 or mhad:B586_05030 or mmal:CKJ54_02920 or blut:EW640_07445

6. 3Beta-Hydroxyandrost-5-En-17-One:Nad+ 3-Oxidoreductase/Delta5-Delta-4 Isomerase, EC 1.1.1.145, 5.3.3.1
   DHA + NAD <=> Androstenedione + NADH + H+  (cytosol)
   Genes: mkn:MKAN_08100 or mhad:B586_05030 or mmal:CKJ54_02920 or blut:EW640_07445

7. Testosterone delta5-delat4-isomerase, EC 1.1.1.145, 5.3.3.1
   Testosterone + NADH + H+ <=> Androstenediol + NAD  (cytosol)
   Genes: mkn:MKAN_08100 or mhad:B586_05030 or mmal:CKJ54_02920 or blut:EW640_07445

8. 16alpha-Hydroxyandrost-4-ene-3,17-dione delta5-delat4-isomerase, EC 1.1.1.145, 5.3.3.1
   4-Androsten-16alpha-ol-3,17-dione + NADH + H+ <=> 16alpha-Hydroxydehydroepiandrosterone + NAD  (cytosol)
   Genes: mkn:MKAN_08100 or mhad:B586_05030 or mmal:CKJ54_02920 or blut:EW640_07445

9. Pregnenolone:NAD+ 3-oxidoreductase, EC 1.1.1.145, 5.3.3.1
   Pregnenolone + NAD <=> Progesterone + NADH + H+  (cytosol)
   Genes: mkn:MKAN_08100 or mhad:B586_05030 or mmal:CKJ54_02920 or blut:EW640_07445

10. 5alpha-pregnane-3,20-dione:NADP+ 5-oxidoreductase, EC 1.3.1.22, 1.3.1.30
   5alpha-Pregnane-3,20-dione + NADP <=> NADPH + H+ + Progesterone  (cytosol)
   Genes: lla:L176238

11. Cortisol delta5-delat4-isomerase, EC 1.1.1.145, 5.3.3.1
   Cortisol + NADH + H+ <=> 11beta,17alpha,21-Trihydroxypregnenolone + NAD  (cytosol)
   Genes: mkn:MKAN_08100 or mhad:B586_05030 or mmal:CKJ54_02920 or blut:EW640_07445

12. 21-Hydroxypregnenolone:NAD+ 3-oxidoreductase, EC 1.1.1.145, 5.3.3.1
   21-Hydroxypregnenolone + NAD <=> DOC + NADH + H+  (cytosol)
   Genes: mkn:MKAN_08100 or mhad:B586_05030 or mmal:CKJ54_02920 or blut:EW640_07445

13. 5alpha-Dihydrodeoxycorticosterone:NADP+ 5-oxidoreductase, EC 1.3.1.30
   NADPH + H+ + DOC <=> Allopregnane-21-ol-3,20-dione + NADP  (cytosol)
   Genes: lla:L176238

14. 17alpha-Hydroxypregnenolone:NAD+ 3-oxidoreductase, EC 1.1.1.145, 5.3.3.1
   17alpha-Hydroxypregnenolone + NAD <=> 17alpha-Hydroxyprogesterone + NADH + H+  (cytosol)
   Genes: mkn:MKAN_08100 or mhad:B586_05030 or mmal:CKJ54_02920 or blut:EW640_07445

15. Estrone 3-sulfate sulfohydrolase, EC 3.1.6.1, 3.1.6.2
   Estrone 3-sulfate + H2O => Estrone + Sulfate + H+  (cytosol)
   Genes: vir:X953_15095 or hrr:HZS55_14630

16. rxn03260, EC 2.1.1.6
   2-OH-Estradiol + S-Adenosyl-L-methionine <=> 2-Methoxyestradiol-17beta + S-Adenosyl-homocysteine + H+  (cytosol)
   Genes: mmal:CKJ54_13315

17. S-Adenosyl-L-Methionine:2-Hydroxyestrone O-Methyltransferase, EC 2.1.1.6
   2-Hydroxyestrone + S-Adenosyl-L-methionine <=> 2-Methoxyestrone + S-Adenosyl-homocysteine + H+  (cytosol)
   Genes: mmal:CKJ54_13315

Genes: mste:MSTE_04731, mfj:MFLOJ_03720, nsl:BOX37_08620, mfj:MFLOJ_31740, mfj:MFLOJ_31960, noz:DMB37_39935, cuu:BKK79_02765, mkn:MKAN_08100, mhad:B586_05030, mmal:CKJ54_02920, blut:EW640_07445, lla:L176238, vir:X953_15095, hrr:HZS55_14630, mmal:CKJ54_13315

Subsystem: Steroid hormone biosynthesis